Nucleotide interconversion in Staphylococcus aureus subsp aureus TCH70
Subsystem of AGORA2 Staphylococcus aureus subsp aureus TCH70, a genome-scale metabolic model of Staphylococcus aureus subsp aureus TCH70, version 2.01. It holds 67 reactions and 29 genes.

1. 2,3-Cyclic UMP 3-nucleotidohydrolase (23PDE2), EC 3.1.4.16
   2,3-cyclic UMP(1-) + H2O → 3-UMP(2-) + H+  (cytosol)
   Genes: HMPREF0773_RS15730 or HMPREF0773_RS24960

2. 2,3-Cyclic CMP 3-nucleotidohydrolase (23PDE4), EC 3.1.4.16
   2,3-Cyclic CMP + H2O → 3-cmp + H+  (cytosol)
   Genes: HMPREF0773_RS24960 or HMPREF0773_RS15730

3. 2,3-Cyclic AMP 3-nucleotidohydrolase (23PDE7), EC 3.1.4.16
   2,3-Cyclic AMP + H2O → 3-AMP(2-) + H+  (cytosol)
   Genes: HMPREF0773_RS24960 or HMPREF0773_RS15730

4. 2,3-Cyclic GMP 3-nucleotidohydrolase (23PDE9), EC 3.1.4.16
   2,3-Cyclic GMP + H2O → 3-GMP + H+  (cytosol)
   Genes: HMPREF0773_RS24960 or HMPREF0773_RS15730

5. Adenylate Kinase (ADK1), EC 2.7.4.3
   AMP + ATP ⇌ 2 ADP  (cytosol)
   Genes: 548475.3.1944_17.peg

6. adenylate kinase (Inorganic triphosphate) (ADK2), EC 2.7.4.3
   AMP + triphosphate(5-) ⇌ ADP + Diphosphate  (cytosol)
   Genes: HMPREF0773_RS18730

7. Adentylate Kinase (GTP) (ADK3), EC 2.7.4.10, 2.7.4.4
   AMP + GTP ⇌ ADP + GDP  (cytosol)
   Genes: 548475.3.1944_17.peg

8. Adenylate Cyclase (ADNCYC), EC 4.6.1.1
   ATP → 3,5-cyclic AMP(1-) + Diphosphate  (cytosol)
   Genes: HMPREF0773_RS25055 or HMPREF0773_RS25055

9. ADPribose Diphosphatase (ADPRDP), EC 3.6.1.13
   ADPribose + H2O → AMP + 2 H+ + alpha-D-Ribose 5-phosphate  (cytosol)
   Genes: HMPREF0773_RS22295

10. 3, 5-Bisphosphate Nucleotidase (BPNT), EC 3.1.3.7, 3.1.3.97
   H2O + adenosine 3,5-bismonophosphate(4-) → AMP + phosphate  (cytosol)

11. ATPcytidine 5-Phosphotransferase (CYTDK1), EC 2.7.1.213, 2.7.1.48
   ATP + Cytidine → ADP + CMP + H+  (cytosol)
   Genes: HMPREF0773_RS21760

12. cytidine kinase (GTP) (CYTDK2), EC 2.7.1.213, 2.7.1.48
   Cytidine + GTP → CMP + GDP + H+  (cytosol)
   Genes: HMPREF0773_RS21760

13. Cytidylate Kinase (CMP) (CYTK1), EC 2.7.4.14, 2.7.4.25
   ATP + CMP ⇌ ADP + CDP  (cytosol)
   Genes: HMPREF0773_RS22710

14. adenylate kinase (CTP) (ADK5)
   AMP + CTP ⇌ ADP + CDP  (cytosol)
   Genes: 548475.3.1944_17.peg

15. Nucleoside-Diphosphate Kinase (ATP:CDP) (NDPK3), EC 2.7.4.6
   ATP + CDP ⇌ ADP + CTP  (cytosol)
   Genes: HMPREF0773_RS22750

16. ribonucleoside-triphosphate reductase (CTP) (RNTR3), EC 1.17.4.2
   CTP + Reduced thioredoxin → dCTP + H2O + Oxidized thioredoxin  (cytosol)
   Genes: HMPREF0773_RS16800

17. adenylate kinase (dCTP) (ADK8)
   AMP + dCTP ⇌ ADP + dCDP  (cytosol)
   Genes: 548475.3.1944_17.peg

18. Cytidylate Kinase (dCMP) (CYTK2), EC 2.7.4.13, 2.7.4.14, 2.7.4.25
   ATP + dCMP ⇌ ADP + dCDP  (cytosol)
   Genes: HMPREF0773_RS22710

19. Nucleoside-Diphosphate Kinase (ATP:dCDP) (NDPK7), EC 2.7.4.6
   ATP + dCDP ⇌ ADP + dCTP  (cytosol)
   Genes: HMPREF0773_RS22750

20. Ribonucleoside-Diphosphate Reductase (CDP) (RNDR3), EC 1.17.4.1
   CDP + Reduced thioredoxin → dCDP + H2O + Oxidized thioredoxin  (cytosol)
   Genes: HMPREF0773_RS26000 and HMPREF0773_RS25995 and HMPREF0773_RS26005

21. Deoxyuridine Kinase (ATP:Deoxyuridine) (DURIK1), EC 2.7.1.145, 2.7.1.21
   ATP + Deoxyuridine → ADP + dUMP + H+  (cytosol)
   Genes: HMPREF0773_RS19220

22. Thymidylate Synthase (TMDS), EC 2.1.1.45
   dUMP + 5,10-Methylenetetrahydrofolate → 7,8-Dihydrofolate + dTMP  (cytosol)
   Genes: 548475.3.351_20.peg

23. DTMP Kinase (DTMPK), EC 2.7.4.12, 2.7.4.13, 2.7.4.9
   ATP + dTMP → ADP + dTDP  (cytosol)
   Genes: HMPREF0773_RS14160

24. adenylate kinase (dTTP) (ADK10)
   AMP + dTTP ⇌ ADP + dTDP  (cytosol)
   Genes: 548475.3.1944_17.peg

25. Nucleoside-Diphosphate Kinase (ATP:dTDP) (NDPK4), EC 2.7.4.6
   ATP + dTDP ⇌ ADP + dTTP  (cytosol)
   Genes: HMPREF0773_RS22750

26. Deoxyuridine Phosphorylase (DURIPP), EC 2.4.2.1, 2.4.2.2, 2.4.2.3, 2.4.2.4
   Deoxyuridine + phosphate ⇌ 2-Deoxy-D-ribose 1-phosphate + uracil  (cytosol)
   Genes: HMPREF0773_RS19125 or HMPREF0773_RS19135

27. Inosine hydrolase (INSH), EC 3.2.2.8
   H2O + Inosine → Hypoxanthine + D-ribose  (cytosol)
   Genes: HMPREF0773_RS15240

28. Nucleoside-Diphosphate Kinase (ATP:GDP) (NDPK1), EC 2.7.4.6
   ATP + GDP ⇌ ADP + GTP  (cytosol)
   Genes: HMPREF0773_RS22750

29. Nucleoside-Diphosphate Kinase (ATP:UDP) (NDPK2), EC 2.7.4.6
   ATP + UDP ⇌ ADP + UTP  (cytosol)
   Genes: 548475.3.394_16.peg

30. CTP Synthase (NH3) (CTPS1), EC 6.3.4.2
   ATP + Ammonium + UTP → ADP + CTP + 2 H+ + phosphate  (cytosol)
   Genes: HMPREF0773_RS19180

31. UTPcytidine 5-phosphotransferase (CYTDK4), EC 2.7.1.48
   Cytidine + UTP → CMP + H+ + UDP  (cytosol)
   Genes: HMPREF0773_RS21760

32. ribonucleoside-triphosphate reductase (UTP) (RNTR4), EC 1.17.4.2
   Reduced thioredoxin + UTP → dUTP + H2O + Oxidized thioredoxin  (cytosol)
   Genes: HMPREF0773_RS16800

33. adenylate kinase (dUTP) (ADK11)
   AMP + dUTP ⇌ ADP + dUDP  (cytosol)
   Genes: 548475.3.1944_17.peg

34. Nucleoside-Diphosphate Kinase (ATP:dUDP) (NDPK6), EC 2.7.4.6
   ATP + dUDP ⇌ ADP + dUTP  (cytosol)
   Genes: HMPREF0773_RS22750

35. Uridine triphosphate:AMP phosphotransferase (UTPATPT), EC 2.7.4.10
   AMP + UTP ⇌ ADP + UDP  (cytosol)
   Genes: 548475.3.1944_17.peg

36. 5-Nucleotidase (AMP) (NTD7), EC 3.1.3.5
   AMP + H2O → Adenosine + phosphate  (cytosol)
   Genes: HMPREF0773_RS16210

37. Purine-Nucleoside Phosphorylase (Adenosine) (PUNP1), EC 2.4.2.1
   Adenosine + phosphate ⇌ Adenine + alpha-D-Ribose 1-phosphate  (cytosol)
   Genes: HMPREF0773_RS19125

38. Purine-Nucleoside Phosphorylase (Xanthosine) (PUNP7), EC 2.4.2.-, 2.4.2.1
   phosphate + xanthosine ⇌ alpha-D-Ribose 1-phosphate + Xanthine  (cytosol)
   Genes: HMPREF0773_RS19125

39. Ribonucleoside-Diphosphate Reductase (ADP) (RNDR1), EC 1.17.4.1
   ADP + Reduced thioredoxin → dADP + H2O + Oxidized thioredoxin  (cytosol)
   Genes: HMPREF0773_RS26005 and HMPREF0773_RS26000 and HMPREF0773_RS25995

40. adenylate kinase (dATP) (ADK7)
   AMP + dATP ⇌ ADP + dADP  (cytosol)
   Genes: 548475.3.1944_17.peg

41. guanylate kinase (GMPdATP) (GK2), EC 2.7.4.8
   dATP + GMP ⇌ dADP + GDP  (cytosol)
   Genes: HMPREF0773_RS24045

42. Nucleoside-Diphosphate Kinase (ATP:dADP) (NDPK8), EC 2.7.4.6
   ATP + dADP ⇌ ADP + dATP  (cytosol)
   Genes: HMPREF0773_RS22750

43. ATP:AMP Phosphotransferase Ec:2.7.4.11 (r0345)
   ATP + dAMP(2-) ⇌ ADP + dADP  (cytosol)
   Genes: HMPREF0773_RS18730

44. Ribonucleoside-Diphosphate Reductase (GDP) (RNDR2), EC 1.17.4.1
   GDP + Reduced thioredoxin → dGDP + H2O + Oxidized thioredoxin  (cytosol)
   Genes: HMPREF0773_RS26000 and HMPREF0773_RS25995 and HMPREF0773_RS26005

45. adenylate kinase (dGTP) (ADK9)
   AMP + dGTP ⇌ ADP + dGDP  (cytosol)
   Genes: 548475.3.1944_17.peg

46. Deoxyguanylate Kinase (dGMP:ATP) (DGK1), EC 2.7.4.12, 2.7.4.13, 2.7.4.8
   ATP + dGMP ⇌ ADP + dGDP  (cytosol)
   Genes: HMPREF0773_RS24045

47. Nucleoside-Diphosphate Kinase (ATP:dGDP) (NDPK5), EC 2.7.4.6
   ATP + dGDP ⇌ ADP + dGTP  (cytosol)
   Genes: HMPREF0773_RS22750

48. Ribonucleoside-Diphosphate Reductase (UDP) (RNDR4), EC 1.17.4.1
   Reduced thioredoxin + UDP → dUDP + H2O + Oxidized thioredoxin  (cytosol)
   Genes: HMPREF0773_RS26005 and HMPREF0773_RS26000 and HMPREF0773_RS25995

49. ribonucleoside-triphosphate reductase (ATP) (RNTR1), EC 1.17.4.2
   ATP + Reduced thioredoxin → dATP + H2O + Oxidized thioredoxin  (cytosol)
   Genes: HMPREF0773_RS16800

50. ribonucleoside-triphosphate reductase (GTP) (RNTR2), EC 1.17.4.2
   GTP + Reduced thioredoxin → dGTP + H2O + Oxidized thioredoxin  (cytosol)
   Genes: HMPREF0773_RS16800

51. Thymidine Kinase (ATP:Thymidine) (TMDK1), EC 2.7.1.145, 2.7.1.21
   ATP + Thymidine → ADP + dTMP + H+  (cytosol)
   Genes: HMPREF0773_RS19220

52. uridylate kinase (UMP) (URIDK1), EC 2.7.4.22
   ATP + UMP → ADP + UDP  (cytosol)

53. Adenylosuccinate Synthase (ADSS), EC 6.3.4.4
   L-aspartate + GTP + IMP → N6-(1,2-Dicarboxyethyl)-AMP + GDP + 2 H+ + phosphate  (cytosol)
   Genes: 548475.3.1436.peg

54. ITPcytidine 5-phosphotransferase (CYTDK3), EC 2.7.4.14
   Cytidine + ITP(3-) → CMP + H+ + IDP(3-)  (cytosol)
   Genes: HMPREF0773_RS22710

55. Nucleoside-Diphosphate Kinase (ATP:IDP) (NDPK9), EC 2.7.4.6
   ATP + IDP(3-) ⇌ ADP + ITP(3-)  (cytosol)
   Genes: HMPREF0773_RS22750

56. Deoxyadenosine Kinase (DADNK), EC 2.7.1.145, 2.7.1.74, 2.7.1.76
   ATP + 2-deoxyadenosine → ADP + dAMP(2-) + H+  (cytosol)
   Genes: (HMPREF0773_RS26890 or HMPREF0773_RS26885) and (HMPREF0773_RS26885 or HMPREF0773_RS26890)

57. 5-Nucleotidase (dAMP) (NTD6), EC 3.1.3.5, 3.1.3.89
   dAMP(2-) + H2O → 2-deoxyadenosine + phosphate  (cytosol)
   Genes: HMPREF0773_RS16210

58. Guanylate Kinase (GMP:ATP) (GK1), EC 2.7.4.8
   ATP + GMP ⇌ ADP + GDP  (cytosol)
   Genes: HMPREF0773_RS24045

59. GMP Reductase (GMPR), EC 1.7.1.7
   GMP + 2 H+ + NADPH → IMP + NADP+ + Ammonium  (cytosol)
   Genes: 548475.3.258.peg

60. IMP Dehydrogenase (IMPD), EC 1.1.1.205
   H2O + IMP + NAD+ → H+ + NADH + Xanthosine 5-phosphate  (cytosol)
   Genes: 548475.3.2025_19.peg

61. GMP Synthase (GMPS2), EC 6.3.5.2
   ATP + L-glutamine + H2O + Xanthosine 5-phosphate → AMP + L-glutamate + GMP + 2 H+ + Diphosphate  (cytosol)
   Genes: 548475.3.2026_17.peg

62. 5-Nucleotidase (GMP) (NTD9), EC 3.1.3.5
   GMP + H2O → Guanosine + phosphate  (cytosol)
   Genes: HMPREF0773_RS16210

63. Guanosine ribohydrolase (GNNUC), EC 3.2.2.1
   Guanosine + H2O → Guanine + D-ribose  (cytosol)
   Genes: HMPREF0773_RS15240

64. 5-Nucleotidase (XMP) (NTD10), EC 3.1.3.5
   H2O + Xanthosine 5-phosphate → phosphate + xanthosine  (cytosol)
   Genes: HMPREF0773_RS16210

65. Xanthosine hydrolase (XTSNH), EC 3.2.2.8
   H2O + xanthosine → D-ribose + Xanthine  (cytosol)
   Genes: HMPREF0773_RS15240

66. 5-Nucleotidase (dGMP) (NTD8), EC 3.1.3.5, 3.1.3.89
   dGMP + H2O → Deoxyguanosine + phosphate  (cytosol)
   Genes: HMPREF0773_RS16210

67. ATP:Deoxyguanosine 5-Phosphotransferase (r0456), EC 2.7.1.113
   ATP + Deoxyguanosine → ADP + dGMP + H+  (cytosol)
   Genes: (HMPREF0773_RS26885 or HMPREF0773_RS26890) and (HMPREF0773_RS26885 or HMPREF0773_RS26890)